Glycolysis / Gluconeogenesis in an organism or community that the file does not name
Subsystem of Erysipelatoclostridium_2 (cgj-tang/MAMBO_MCMC_run), a genome-scale metabolic model of an organism or community that the file does not name. It holds 17 reactions and 58 genes.
The model file names no subsystems; reactions are grouped by the subsystem or pathway that their identifiers have in BiGG, VMH, KEGG or MetaCyc, so a group may be only a fragment of its pathway.

- 2-Phospho-D-glycerate <-> H2O + Phosphoenolpyruvate in the cytosol_0. 2-Phospho-D-glycerate hydro-lyase (EC 4.2.1.11), encoded by (kb|g.1526.peg.703) or (kb|g.1526.peg.1117).
- ATP + Pyruvate <-> ADP + Phosphoenolpyruvate in the cytosol_0. ATP:pyruvate O2-phosphotransferase (EC 2.7.1.40), encoded by (kb|g.1526.peg.2386) or (kb|g.1526.peg.2256).
- H2O + Arbutin-6P -> Quinol + beta-D-Glucose 6-phosphate in the cytosol_0. Arbutin 6-phosphate glucohydrolase (EC 3.2.1.86), encoded by (kb|g.1526.peg.2428) or (kb|g.1526.peg.2023) or (kb|g.1526.peg.453) or (kb|g.1526.peg.32) or (kb|g.1526.peg.2948) or (kb|g.1526.peg.2542) or (kb|g.1526.peg.518) or (kb|g.1526.peg.3048) or (kb|g.1526.peg.2999) or (kb|g.1526.peg.1056) or (kb|g.1526.peg.771) or (kb|g.1526.peg.2674) or (kb|g.1526.peg.2532) or (kb|g.1526.peg.1343) or (kb|g.1526.peg.2099) or (kb|g.1526.peg.2841) or (kb|g.1526.peg.196) or (kb|g.1526.peg.374) or (kb|g.1526.peg.1488) or (kb|g.1526.peg.3046) or (kb|g.1526.peg.6) or (kb|g.1526.peg.124) or (kb|g.1526.peg.1401) or (kb|g.1526.peg.947) or (kb|g.1526.peg.431) or (kb|g.1526.peg.551) or (kb|g.1526.peg.66) or (kb|g.1526.peg.1280) or (kb|g.1526.peg.1520) or (kb|g.1526.peg.2060) or (kb|g.1526.peg.2701) or (kb|g.1526.peg.2045) or (kb|g.1526.peg.82) or (kb|g.1526.peg.2791) or (kb|g.1526.peg.863) or (kb|g.1526.peg.2770) or (kb|g.1526.peg.140) or (kb|g.1526.peg.2612) or (kb|g.1526.peg.2107) or (kb|g.1526.peg.1047).
- beta-D-Glucose 6-phosphate <-> D-fructose-6-phosphate in the cytosol_0. beta-D-Glucose 6-phosphate ketol-isomerase (EC 5.3.1.9), encoded by kb|g.1526.peg.1473.
- ATP + beta-D-Glucose <-> ADP + beta-D-Glucose 6-phosphate in the cytosol_0. ATP:D-glucose 6-phosphotransferase (EC 2.7.1.1, 2.7.1.2), encoded by kb|g.1526.peg.1782.
- D-glucose-6-phosphate <-> beta-D-Glucose 6-phosphate in the cytosol_0. alpha-D-Glucose 6-phosphate ketol-isomerase (EC 5.1.3.15, 5.3.1.9), encoded by kb|g.1526.peg.1473.
- Glucose-1-phosphate <-> D-glucose-6-phosphate in the cytosol_0. alpha-D-Glucose 1-phosphate 1,6-phosphomutase (EC 5.4.2.2, 5.4.2.5), encoded by kb|g.1526.peg.934.
- D-Glucose <-> beta-D-Glucose in the cytosol_0. alpha-D-Glucose 1-epimerase (EC 5.1.3.3), encoded by kb|g.1526.peg.2347.
- NAD + L-Lactate <-> NADH + Pyruvate + H+ in the cytosol_0. (S)-Lactate:NAD+ oxidoreductase (EC 1.1.1.27), encoded by kb|g.1526.peg.2128.
- Pyruvate + TPP + H+ -> CO2 + 2-Hydroxyethyl-ThPP in the cytosol_0. pyruvate:thiamin diphosphate acetaldehydetransferase (EC 1.2.4.1, 2.2.1.6, 4.1.1.1), encoded by (kb|g.1526.peg.2584) and (kb|g.1526.peg.2696).
- NAD + Phosphate + Glyceraldehyde3-phosphate <-> NADH + 1,3-Bisphospho-D-glycerate in the cytosol_0. D-Glyceraldehyde-3-phosphate:NAD+ oxidoreductase(phosphorylating) (EC 1.2.1.12, 1.2.1.59), encoded by kb|g.1526.peg.1989.
- ATP + H+ + 3-Phosphoglycerate <-> ADP + 1,3-Bisphospho-D-glycerate in the cytosol_0. ATP:3-phospho-D-glycerate 1-phosphotransferase (EC 2.7.2.3), encoded by kb|g.1526.peg.2172.
- NAD + Ethanol <-> NADH + H+ + Acetaldehyde in the cytosol_0. Ethanol:NAD+ oxidoreductase (EC 1.1.1.1, 1.1.1.71), encoded by (kb|g.1526.peg.490) or (kb|g.1526.peg.603).
- H2O + Salicin-6P -> beta-D-Glucose 6-phosphate + Saligenin in the cytosol_0. Salicin 6-phosphate glucohydrolase (EC 3.2.1.86), encoded by (kb|g.1526.peg.2428) or (kb|g.1526.peg.2023) or (kb|g.1526.peg.453) or (kb|g.1526.peg.32) or (kb|g.1526.peg.2948) or (kb|g.1526.peg.2542) or (kb|g.1526.peg.518) or (kb|g.1526.peg.3048) or (kb|g.1526.peg.2999) or (kb|g.1526.peg.1056) or (kb|g.1526.peg.771) or (kb|g.1526.peg.2674) or (kb|g.1526.peg.2532) or (kb|g.1526.peg.1343) or (kb|g.1526.peg.2099) or (kb|g.1526.peg.2841) or (kb|g.1526.peg.196) or (kb|g.1526.peg.374) or (kb|g.1526.peg.1488) or (kb|g.1526.peg.3046) or (kb|g.1526.peg.6) or (kb|g.1526.peg.124) or (kb|g.1526.peg.1401) or (kb|g.1526.peg.947) or (kb|g.1526.peg.431) or (kb|g.1526.peg.551) or (kb|g.1526.peg.66) or (kb|g.1526.peg.1280) or (kb|g.1526.peg.1520) or (kb|g.1526.peg.2060) or (kb|g.1526.peg.2701) or (kb|g.1526.peg.2045) or (kb|g.1526.peg.82) or (kb|g.1526.peg.2791) or (kb|g.1526.peg.863) or (kb|g.1526.peg.2770) or (kb|g.1526.peg.140) or (kb|g.1526.peg.2612) or (kb|g.1526.peg.2107) or (kb|g.1526.peg.1047).
- 2-Phospho-D-glycerate <-> 3-Phosphoglycerate in the cytosol_0. 2-Phospho-D-glycerate 2,3-phosphomutase (EC 5.4.2.1, 5.4.2.11, 5.4.2.12), encoded by kb|g.1526.peg.1191.
- ATP + Oxaloacetate + H+ -> ADP + CO2 + Phosphoenolpyruvate in the cytosol_0. ATP:oxaloacetate carboxy-lyase (transphosphorylating) (EC 4.1.1.49), encoded by kb|g.1526.peg.370.
- Glyceraldehyde3-phosphate <-> Glycerone-phosphate in the cytosol_0. D-Glyceraldehyde-3-phosphate ketol-isomerase (EC 5.3.1.1), encoded by kb|g.1526.peg.2823.

Genes: kb|g.1526.peg.703, kb|g.1526.peg.1117, kb|g.1526.peg.2428, kb|g.1526.peg.2023, kb|g.1526.peg.453, kb|g.1526.peg.32, kb|g.1526.peg.2948, kb|g.1526.peg.2542, kb|g.1526.peg.518, kb|g.1526.peg.3048, kb|g.1526.peg.2999, kb|g.1526.peg.1056, kb|g.1526.peg.771, kb|g.1526.peg.2674, kb|g.1526.peg.2532, kb|g.1526.peg.1343, kb|g.1526.peg.2099, kb|g.1526.peg.2841, kb|g.1526.peg.196, kb|g.1526.peg.374, kb|g.1526.peg.1488, kb|g.1526.peg.3046, kb|g.1526.peg.6, kb|g.1526.peg.124, kb|g.1526.peg.1401, kb|g.1526.peg.947, kb|g.1526.peg.431, kb|g.1526.peg.551, kb|g.1526.peg.66, kb|g.1526.peg.1280, kb|g.1526.peg.1520, kb|g.1526.peg.2060, kb|g.1526.peg.2701, kb|g.1526.peg.2045, kb|g.1526.peg.82, kb|g.1526.peg.2791, kb|g.1526.peg.863, kb|g.1526.peg.2770, kb|g.1526.peg.140, kb|g.1526.peg.2612, kb|g.1526.peg.2107, kb|g.1526.peg.1047, kb|g.1526.peg.934, kb|g.1526.peg.2347, kb|g.1526.peg.1473, kb|g.1526.peg.2128, kb|g.1526.peg.2584, kb|g.1526.peg.2696, kb|g.1526.peg.1989, kb|g.1526.peg.1782, kb|g.1526.peg.490, kb|g.1526.peg.603, kb|g.1526.peg.1191, kb|g.1526.peg.2386, kb|g.1526.peg.2256, kb|g.1526.peg.370, kb|g.1526.peg.2172, kb|g.1526.peg.2823